Path2Models BMID000000142442: Biosynthesis of vancomycin group antibiotics
Organism: Bacillus anthracis str. H9401
1 reaction and 1 gene.
The model assigns no subsystems; reactions are grouped by the KEGG pathway of their KEGG reaction, so a group may be only a fragment of its pathway. Arrows are two-way because the pipeline did not curate directions.

1. dTDPglucose 4,6-hydro-lyase (MNXR5009_i), EC 4.2.1.46
   H2O + dTDP-4-dehydro-6-deoxy-alpha-D-glucose <=> dTDP-alpha-D-glucose  (intracellular)
   Genes: H9401_1156
   KEGG R06513